One subsystem of AGORA2 Helicobacter pylori NQ4228, a genome-scale metabolic model of Helicobacter pylori NQ4228, version 2.01: 3 reactions and 4 genes.
Reactions are grouped by the subsystem they have in other AGORA2 strains.

reaction | equation | compartment | EC | gene rule | PMID
Aminobutyraldehyde Dehydrogenase | 4-Aminobutanal + H2O + NAD+ => 4-Aminobutanoate + 2 H+ + NADH | cytoplasm | 1.2.1.-, 1.2.1.19, 1.2.1.3 | DV45_RS09060 or WP_000860931.1 | -
Aspartate 1-Decarboxylase | L-aspartate + H+ => beta-alanine + CO2 | cytoplasm | 4.1.1.11, 4.1.1.15 | 992025.3.255.peg | -
beta-Alanyl-N(pai)-methyl-L-histidine hydrolase | Anserine + H2O <=> 3-Methylhistidine + beta-alanine | cytoplasm | - | DV45_RS06455 | -

Genes: DV45_RS09060, WP_000860931.1, 992025.3.255.peg, DV45_RS06455

Subsystem: Beta-alanine metabolism